1111069.0 (lanl/friendlyNets): Glycerophospholipid metabolism
Organism: Thermus sp. CCB_US3_UF1
5 reactions and 4 genes.
The model file names no subsystems; reactions are grouped by the subsystem or pathway that their identifiers have in BiGG, VMH, KEGG or MetaCyc, so a group may be only a fragment of its pathway.

1. sn-Glycero-3-phosphocholine glycerophosphohydrolase, EC 3.1.4.2, 3.1.4.46
   Glycerophosphocholine + H2O → Choline + H+ + Glycerol-3-phosphate  (cytosol)
   Genes: AEV15237.1 or AEV17290.1

2. sn-Glycerol-3-phosphate:NADP+ 2-oxidoreductase, EC 1.1.1.94
   NADP + Glycerol-3-phosphate ⇌ NADPH + H+ + Glycerone-phosphate  (cytosol)
   Genes: AEV16992.1

3. sn-Glycerol-3-phosphate:NAD+ 2-oxidoreductase, EC 1.1.1.8, 1.1.1.94
   NAD + Glycerol-3-phosphate ⇌ NADH + H+ + Glycerone-phosphate  (cytosol)
   Genes: AEV16992.1

4. sn-Glycerol-3-phosphate:(acceptor) 2-oxidoreductase, EC 1.1.5.3, 1.1.99.5
   FAD + H+ + Glycerol-3-phosphate ⇌ Glycerone-phosphate + FADH2  (cytosol)
   Genes: AEV15768.1

5. sn-Glycero-3-phosphoethanolamine glycerophosphohydrolase, EC 3.1.4.2, 3.1.4.46
   Glycerophosphoethanolamine + H2O → Aminoethanol + H+ + Glycerol-3-phosphate  (cytosol)
   Genes: AEV15237.1 or AEV17290.1

Genes: AEV16992.1, AEV15237.1, AEV17290.1, AEV15768.1